De Novo Triacylglycerol Biosynthesis TG(18:2(9Z,12Z)/22:5(4Z,7Z,10Z,13Z,16Z)/22:5(7Z,10Z,13Z,16Z,19Z)) (SMP0090869, PW091889)

Organism: Rattus norvegicus
Category: Metabolic

Summary
A triglyceride (TG, triacylglycerol, TAG, or triacylglyceride) is an ester derived from glycerol and three fatty acids. Triglycerides are the main constituents of body fat in humans and other animals, as well as vegetable fat. They are also present in the blood to enable the bidirectional transference of adipose fat and blood glucose from the liver, and are a major component of human skin oils (Wikipedia). De novo biosynthesis of triglycerides is also known as the phosphatidic acid pathway, and it is mainly associated with the liver and adipose tissue. All membrane-localized enzymes are coloured dark green in the image. First, dihydroxyacetone phosphate (or glycerone phosphate) from glycolysis is used by the cytosolic enzyme glycerol-3-phosphate dehydrogenase [NAD(+)] to synthesize sn-glycerol 3-phosphate. Second, the mitochondrial outer membrane enzyme glycerol-3-phosphate acyltransferase esterifies an acyl-group to the sn-1 position of sn-glycerol 3-phosphate to form 1-acyl-sn-glycerol 3-phosphate (lysophosphatidic acid or LPA). The next three steps are localized to the endoplasmic reticulum membrane. The enzyme 1-acyl-sn-glycerol-3-phosphate acyltransferase converts LPA into phosphatidic acid (1,2-diacyl-sn-glycerol 3-phosphate) by esterifying an acyl-group to the sn-2 position of the glycerol backbone. Next, magnesium-dependent phosphatidate phosphatase catalyzes the conversion of phosphatidic acid into diacylglycerol. Last, the enzyme diacylglycerol O-acyltransferase synthesizes triacylglycerol from diacylglycerol and a fatty acyl-CoA.

Steps
1. NADH + Dihydroxyacetone phosphate + Hydrogen Ion => NAD + Glycerol 3-phosphate; catalyst: Glycerol-3-phosphate dehydrogenase [NAD(+)], cytoplasmic (Gpd1l)
2. Linoleoyl-CoA + Glycerol 3-phosphate => Coenzyme A + LPA(18:2(9Z,12Z)/0:0); catalyst: Glycerol-3-phosphate acyltransferase 2, mitochondrial (Gpat2)
3. Transport: LPA(18:2(9Z,12Z)/0:0) [Mitochondrial Outer Membrane] => LPA(18:2(9Z,12Z)/0:0) [Endoplasmic Reticulum Membrane]
4. Osbondoyl-CoA + LPA(18:2(9Z,12Z)/0:0) => Coenzyme A + PA(18:2(9Z,12Z)/22:5(4Z,7Z,10Z,13Z,16Z)); catalyst: 1-acylglycerol-3-phosphate O-acyltransferase 1
5. Water + PA(18:2(9Z,12Z)/22:5(4Z,7Z,10Z,13Z,16Z)) => DG(18:2(9Z,12Z)/22:5(4Z,7Z,10Z,13Z,16Z)/0:0) + Phosphate; catalyst: Lipin 2
6. Clupanodonoyl-CoA + DG(18:2(9Z,12Z)/22:5(4Z,7Z,10Z,13Z,16Z)/0:0) => Coenzyme A + TG(18:2(9Z,12Z)/22:5(4Z,7Z,10Z,13Z,16Z)/22:5(7Z,10Z,13Z,16Z,19Z)); catalyst: Diacylglycerol O-acyltransferase (Dgat1)

Linked pathways
Glycolysis via Dihydroxyacetone phosphate

Proteins
Glycerol-3-phosphate dehydrogenase [NAD(+)] (Gpd1l, D3ZAP9); Glycerol-3-phosphate acyltransferase 2, mitochondrial (Gpat2, D3ZI76); 1-acylglycerol-3-phosphate O-acyltransferase 1; Lipin 2; Diacylglycerol O-acyltransferase 1 (Dgat1, Q9ERM3)

Metabolites
Clupanodonoyl-CoA; Coenzyme A; DG(18:2(9Z,12Z)/22:5(4Z,7Z,10Z,13Z,16Z)/0:0); Dihydroxyacetone phosphate; Glycerol 3-phosphate; Hydrogen Ion; LPA(18:2(9Z,12Z)/0:0); Linoleoyl-CoA; NAD; NADH; Osbondoyl-CoA; PA(18:2(9Z,12Z)/22:5(4Z,7Z,10Z,13Z,16Z)); Phosphate; TG(18:2(9Z,12Z)/22:5(4Z,7Z,10Z,13Z,16Z)/22:5(7Z,10Z,13Z,16Z,19Z)); Water